# De Novo Triacylglycerol Biosynthesis TG(i-22:0/20:0/a-25:0) (SMP0165212)

Organism: Bos taurus
Category: Metabolite Pathway / Metabolic
Propagated by homology from SMP0041857

## Summary
A triglyceride (TG, triacylglycerol, TAG, or triacylglyceride) is an ester derived from glycerol and three fatty acids. Triglycerides are the main constituents of body fat in humans and other animals, as well as vegetable fat. They are also present in the blood to enable the bidirectional transference of adipose fat and blood glucose from the liver, and are a major component of human skin oils. (Wikipedia) De novo biosynthesis of triglycerides is also known as the phosphatidic acid pathway, and it is mainly associated with the liver and adipose tissue. All membrane-localized enzymes are coloured dark green in the image. First, dihydroxyacetone phosphate (or glycerone phosphate) from glycolysis is used by the cytosolic enzyme glycerol-3-phosphate dehydrogenase [NAD(+)] to synthesize sn-glycerol 3-phosphate. Second, the mitochondrial outer membrane enzyme glycerol-3-phosphate acyltransferase esterifies an acyl-group to the sn-1 position of sn-glycerol 3-phosphate to form 1-acyl-sn-glycerol 3-phosphate (lysophosphatidic acid or LPA). The next three steps are localized to the endoplasmic reticulum membrane. The enzyme 1-acyl-sn-glycerol-3-phosphate acyltransferase converts LPA into phosphatidic acid (1,2-diacyl-sn-glycerol 3-phosphate) by esterifying an acyl-group to the sn-2 position of the glycerol backbone. Next, magnesium-dependent phosphatidate phosphatase catalyzes the conversion of phosphatidic acid into diacylglycerol. Last, the enzyme diacylglycerol O-acyltransferase synthesizes triacylglycerol from diacylglycerol and a fatty acyl-CoA.

## Reactions among these elements
1. Dihydroxyacetone phosphate + NADH => Glycerol 3-phosphate + NAD; catalysed by Glycerol-3-phosphate dehydrogenase [NAD(+)], cytoplasmic (GPD1)
2. Isodocosanoyl-CoA + Glycerol 3-phosphate => Coenzyme A + LysoPA(i-22:0/0:0); catalysed by Glycerol-3-phosphate acyltransferase (GNPAT)
3. LysoPA(i-22:0/0:0) + Eicosanoyl-CoA => Coenzyme A + PA(i-22:0/20:0); catalysed by 1-Acyl-sn-glycerol-3-phosphate acyltransferase
4. PA(i-22:0/20:0) + Water => DG(i-22:0/20:0/0:0) + Phosphate; catalysed by Phosphatidate phosphatase
5. DG(i-22:0/20:0/0:0) + Anteisopentacosanoyl-CoA => TG(i-22:0/20:0/a-25:0) + Coenzyme A; catalysed by Diacylglycerol O-acyltransferase

## Proteins
Glycerol-3-phosphate dehydrogenase [NAD(+)], cytoplasmic (GPD1, Q5EA88)

## Metabolites
Anteisopentacosanoyl-CoA; Coenzyme A; DG(i-22:0/20:0/0:0); Dihydroxyacetone phosphate; Eicosanoyl-CoA; Glycerol 3-phosphate; Hydrogen Ion; Isodocosanoyl-CoA; LysoPA(i-22:0/0:0); NAD; NADH; PA(i-22:0/20:0); Phosphate; TG(i-22:0/20:0/a-25:0); Water

## References
PMID 16305752, PMID 16276094, PMID 11860120, PMID 19393038, PMID 11827942, PMID 12077321